One subsystem of AA5 (Toepfer-Lab/C7-maize-syncom), a genome-scale metabolic model of an organism or community that the file does not name: 9 reactions.
The model file names no subsystems; reactions are grouped by the subsystem or pathway that their identifiers have in BiGG, VMH, KEGG or MetaCyc, so a group may be only a fragment of its pathway.

reaction | equation | compartment | EC | gene rule | PMID
3 hydroxyacyl CoA dehydratase  3 hydroxy  11Z  octadecenyl CoA | 3 hydroxy 11Z octadecenyl CoA <=> H2O + Trans cis octadeca 2 11 dienoyl CoA | cytosol | - | - | -
Acyl CoA dehydrogenase  vaccenyl CoA | FAD + Vaccenyl coenzyme A <=> FADH2 + Trans cis octadeca 2 11 dienoyl CoA | cytosol | - | - | -
Fatty acid CoA ligase  octadecenoate transport via vectoral Co A coupling | ATP [cytosol] + CoA [cytosol] + H+ [periplasm] + Vaccenic acid [periplasm] => AMP [cytosol] + H+ [cytosol] + Diphosphate [cytosol] + Vaccenyl coenzyme A [cytosol] | several | - | - | -
FAS200 | 3 H+ + Malonyl CoA + 2 NADPH + Octadecanoate (n-C18:0) => Arachidic acid + CO2 + CoA + H2O + 2 NADP+ | cytosol | - | - | -
3 hydroxyacyl CoA dehydrogenase  3 oxo  11Z  octadecenyl CoA | 3 hydroxy 11Z octadecenyl CoA + NAD+ => 3 oxo 11Z octadecenyl CoA + H+ + NADH | cytosol | - | - | -
Acetyl CoA C acyltransferase  cis hexadec 9 enoyl CoA | 3 oxo 11Z octadecenyl CoA + CoA => Acetyl-CoA + Hexadecenoyl-CoA (n-C16:1CoA) | cytosol | - | - | -
HDECH | 1-hexadecanoyl-sn-glycerol 3-phosphate + H2O <=> Glycerol 3-phosphate + 3 H+ + Hexadecenoate (n-C16:1) | cytosol | - | - | -
PHDCATA | Acyl carrier protein + Phenol palmitic coenzyme A <=> CoA + Phenol palmitic acid ACP | cytosol | - | - | -
PLIPA1E160 | H2O + Phosphatidylethanolamine (dihexadecanoyl, n-C16:0) => 2-Acyl-sn-glycero-3-phosphoethanolamine (n-C16:0) + H+ + Hexadecanoate (n-C16:0) | cytosol | 3.1.1.32 | - | -

Subsystem: Fatty Acid Metabolism